One subsystem of Path2Models BMID000000140673, a genome-scale metabolic model of Clostridium botulinum (strain Eklund 17B / Type B): 84 reactions and 92 genes.
The model assigns no subsystems; reactions are grouped by the KEGG pathway of their KEGG reaction, so a group may be only a fragment of its pathway. Arrows are two-way because the pipeline did not curate directions.

1. ATP:UMP phosphotransferase, EC 2.7.4.14, 2.7.4.22, 2.7.4.25, 2.7.4.4
   UDP + ADP ⇌ ATP + UMP(2-)  (intracellular)
   Genes: CLL_A1260 or CLL_A1804 or MetaCyc_GJ4H_1254_MONOMER or MetaCyc_GJ4H_1795_MONOMER
   KEGG R00158

2. UMP:diphosphate phospho-alpha-D-ribosyltransferase, EC 2.4.2.9
   uracil + 5-phosphoribosyl diphosphate ⇌ diphosphate(3-) + UMP(2-)  (intracellular)
   Genes: CLL_A0487 or CLL_A2431 or MetaCyc_GJ4H_484_MONOMER or MetaCyc_GJ4H_2421_MONOMER
   KEGG R00966

3. Orotidine-5'-phosphate:diphosphate phospho-alpha-D-ribosyl-transferase, EC 2.4.2.10
   orotate + 5-phosphoribosyl diphosphate ⇌ diphosphate(3-) + orotidine 5'-phosphate(3-)  (intracellular)
   Genes: CLL_A2575 or MetaCyc_GJ4H_2564_MONOMER
   KEGG R01870

4. orotidine-5'-phosphate carboxy-lyase (UMP-forming), EC 4.1.1.23
   H(+) + orotidine 5'-phosphate(3-) ⇌ CO(2) + UMP(2-)  (intracellular)
   Genes: CLL_A2578 or MetaCyc_GJ4H_2567_MONOMER
   KEGG R00965

5. N-Carbamoyl-beta-alanine amidohydrolase, EC 3.5.1.6
   2 H(+) + H2O + N-carbamoyl-beta-alaninate ⇌ CO(2) + beta-alanine zwitterion + NH4(+)  (intracellular)
   KEGG R00905

6. CTP aminohydrolase, EC 3.5.4.13
   H(+) + H2O + CTP(3-) ⇌ UTP (3-) + NH4(+)  (intracellular)
   Genes: CLL_A2648
   KEGG R00568

7. UTP:ammonia ligase (ADP-forming), EC 6.3.4.2
   2 H(+) + CTP(3-) + ADP + phosphate ⇌ UTP (3-) + NH4(+) + ATP  (intracellular)
   Genes: CLL_A0476
   KEGG R00571

8. Cytidine aminohydrolase, EC 3.5.4.5
   H(+) + H2O + cytidine ⇌ NH4(+) + uridine  (intracellular)
   Genes: CLL_A2970 or MetaCyc_GJ4H_630_MONOMER or MetaCyc_GJ4H_2959_MONOMER
   KEGG R01878

9. dCTP aminohydrolase, EC 3.5.4.13, 3.5.4.14
   H(+) + H2O + dCTP(3-) ⇌ NH4(+) + dUTP(3-)  (intracellular)
   Genes: CLL_A2648 or MetaCyc_GJ4H_2636_MONOMER
   KEGG R02325

10. dUTP:uridine 5'-phosphotransferase, EC 2.7.1.48
   2 H(+) + dUDP + UMP(2-) ⇌ uridine + dUTP(3-)  (intracellular)
   Genes: CLL_A1056 or CLL_A3110
   KEGG R02332

11. dUTP:cytidine 5'-phosphotransferase, EC 2.7.1.48
   2 H(+) + CMP + dUDP ⇌ cytidine + dUTP(3-)  (intracellular)
   Genes: CLL_A1056 or CLL_A3110
   KEGG R02372

12. ATP:cytidine 5'-phosphotransferase, EC 2.7.1.-, 2.7.1.48, 2.7.1.76
   H(+) + CMP + ADP ⇌ ATP + cytidine  (intracellular)
   Genes: CLL_A1056 or CLL_A3110
   KEGG R00513

13. UTP:cytidine 5'-phosphotransferase, EC 2.7.1.48
   2 H(+) + UDP + CMP ⇌ UTP (3-) + cytidine  (intracellular)
   Genes: CLL_A1056 or CLL_A3110
   KEGG R00516

14. GTP:cytidine 5'-phosphotransferase, EC 2.7.1.-, 2.7.1.48
   H(+) + cytidine + GTP ⇌ H(+) + GDP(2-) + CMP  (intracellular)
   Genes: CLL_A1056 or CLL_A3110
   KEGG R00517

15. GTP:uridine 5'-phosphotransferase, EC 2.7.1.48
   H(+) + uridine + GTP ⇌ H(+) + GDP(2-) + UMP(2-)  (intracellular)
   Genes: CLL_A1056 or CLL_A3110 or MetaCyc_GJ4H_3098_MONOMER or MetaCyc_GJ4H_1050_MONOMER
   KEGG R00968

16. ATP:uridine 5'-phosphotransferase, EC 2.7.1.48
   H(+) + ADP + UMP(2-) ⇌ uridine + ATP  (intracellular)
   Genes: CLL_A1056 or CLL_A3110 or MetaCyc_GJ4H_3098_MONOMER or MetaCyc_GJ4H_1050_MONOMER
   KEGG R00964

17. UTP:uridine 5'-phosphotransferase, EC 2.7.1.48
   2 H(+) + UDP + UMP(2-) ⇌ UTP (3-) + uridine  (intracellular)
   Genes: CLL_A1056 or CLL_A3110
   KEGG R00967

18. ITP:uridine 5'-phosphotransferase, EC 2.7.1.48
   2 H(+) + UMP(2-) + IDP ⇌ uridine + ITP(3-)  (intracellular)
   Genes: CLL_A1056 or CLL_A3110
   KEGG R00970

19. ITP:cytidine 5'-phosphotransferase, EC 2.7.1.48
   2 H(+) + CMP + IDP ⇌ cytidine + ITP(3-)  (intracellular)
   Genes: CLL_A1056 or CLL_A3110
   KEGG R00962

20. dATP:cytidine 5'-phosphotransferase, EC 2.7.1.48
   H(+) + CMP + dADP ⇌ dATP + cytidine  (intracellular)
   Genes: CLL_A1056 or CLL_A3110
   KEGG R01548

21. dGTP:cytidine 5'-phosphotransferase, EC 2.7.1.48
   2 H(+) + CMP + dGDP ⇌ cytidine + dGTP(3-)  (intracellular)
   Genes: CLL_A1056 or CLL_A3110
   KEGG R02091

22. dTTP:cytidine 5'-phosphotransferase, EC 2.7.1.48
   2 H(+) + dTDP + CMP ⇌ cytidine + dTTP(3-)  (intracellular)
   Genes: CLL_A1056 or CLL_A3110
   KEGG R02096

23. dCTP:cytidine 5'-phosphotransferase, EC 2.7.1.48
   2 H(+) + CMP + dCDP ⇌ cytidine + dCTP(3-)  (intracellular)
   Genes: CLL_A1056 or CLL_A3110
   KEGG R02371

24. Cytidine-5'-monophosphate phosphohydrolase, EC 3.1.3.1, 3.1.3.2, 3.1.3.5
   H2O + CMP ⇌ cytidine + phosphate  (intracellular)
   Genes: CLL_A2994
   KEGG R00511

25. Cytidine:orthophosphate alpha-D-ribosyltransferase, EC 2.4.2.2
   cytidine + phosphate ⇌ alpha-D-ribose 1-phosphate(2-) + cytosine  (intracellular)
   Genes: CLL_A0735
   KEGG R02296

26. Cytidine ribohydrolase, EC 3.2.2.1, 3.2.2.3, 3.2.2.8
   H2O + cytidine ⇌ beta-D-ribose + cytosine  (intracellular)
   Genes: CLL_A0735
   KEGG R02137

27. Cytosine aminohydrolase, EC 3.5.4.1
   H(+) + H2O + cytosine ⇌ NH4(+) + uracil  (intracellular)
   KEGG R00974

28. dCMP aminohydrolase, EC 3.5.4.12, 3.5.4.14
   H(+) + H2O + dCMP(2-) ⇌ NH4(+) + dUMP  (intracellular)
   Genes: CLL_A0488 or MetaCyc_GJ4H_485_MONOMER or MetaCyc_GJ4H_630_MONOMER
   KEGG R01663

29. dUTP nucleotidohydrolase, EC 3.6.1.19, 3.6.1.23
   H2O + dUTP(3-) ⇌ H(+) + diphosphate(3-) + dUMP  (intracellular)
   Genes: CLL_A0763 or CLL_A0418 or MetaCyc_GJ4H_757_MONOMER
   KEGG R02100

30. ATP:dUMP phosphotransferase, EC 2.7.4.14, 2.7.4.22, 2.7.4.25, 2.7.4.4, 2.7.4.9, 2.7.4.-
   dUDP + ADP ⇌ dUMP + ATP  (intracellular)
   Genes: CLL_A0198 or CLL_A1347
   KEGG R02098

31. ATP:deoxyuridine 5'-phosphotransferase, EC 2.7.1.21, 2.7.1.76
   H(+) + dUMP + ADP ⇌ ATP + 2'-deoxyuridine  (intracellular)
   Genes: CLL_A0480 or MetaCyc_GJ4H_477_MONOMER
   KEGG R02099

32. Deoxycytidine aminohydrolase, EC 3.5.4.14, 3.5.4.5
   H(+) + H2O + 2'-deoxycytidine ⇌ NH4(+) + 2'-deoxyuridine  (intracellular)
   Genes: CLL_A2970
   KEGG R02485

33. deoxyuridine:orthophosphate 2-deoxy-D-ribosyltransferase, EC 2.4.2.1, 2.4.2.2, 2.4.2.23, 2.4.2.4
   2'-deoxyuridine + phosphate ⇌ uracil + 2-deoxy-alpha-D-ribose 1-phosphate(2-)  (intracellular)
   Genes: CLL_A1585 or CLL_A1703 or CLL_A2969 or MetaCyc_GJ4H_729_MONOMER
   KEGG R02484

34. thymidine:phosphate deoxy-alpha-D-ribosyltransferase, EC 2.4.2.2, 2.4.2.4
   thymidine + phosphate ⇌ thymine + 2-deoxy-alpha-D-ribose 1-phosphate(2-)  (intracellular)
   Genes: MetaCyc_GJ4H_729_MONOMER
   KEGG R01570

35. 5,6-Dihydrothymine:NADP+ oxidoreductase, EC 1.3.1.2
   H(+) + thymine + NADPH ⇌ NADP(+) + 5,6-dihydrothymine  (intracellular)
   Genes: MetaCyc_GJ4H_2307_MONOMER
   KEGG R01415

36. 5,6-Dihydrothymine amidohydrolase, EC 3.5.2.2
   H2O + 5,6-dihydrothymine ⇌ H(+) + 3-ureido-isobutyrate  (intracellular)
   Genes: CLL_A0634 or MetaCyc_GJ4H_629_MONOMER
   KEGG R03055

37. 5,6-Dihydrothymine:NAD+ oxidoreductase, EC 1.3.1.1
   H(+) + NADH(2-) + thymine ⇌ 5,6-dihydrothymine + NAD(+)  (intracellular)
   Genes: MetaCyc_GJ4H_2307_MONOMER
   KEGG R01414

38. (S)-dihydroorotate:NAD+ oxidoreductase, EC 1.3.1.14, 1.3.3.2, 1.3.99.11
   H(+) + NADH(2-) + orotate ⇌ (S)-dihydroorotate + NAD(+)  (intracellular)
   Genes: CLL_A2576 or MetaCyc_GJ4H_624_MONOMER or MetaCyc_GJ4H_2566_MONOMER
   KEGG R01869

39. (S)-dihydroorotate amidohydrolase, EC 3.5.2.3
   H2O + (S)-dihydroorotate ⇌ H(+) + N-carbamoyl-L-aspartate(2-)  (intracellular)
   Genes: CLL_A2579 or MetaCyc_GJ4H_2568_MONOMER
   KEGG R01993

40. carbamoyl-phosphate:L-aspartate carbamoyltransferase, EC 2.1.3.2
   H(+) + N-carbamoyl-L-aspartate(2-) + phosphate ⇌ carbamoyl phosphate(2-) + L-aspartate(1-)  (intracellular)
   Genes: CLL_A2580 or CLL_A2581 or MetaCyc_GJ4H_618_MONOMER or MetaCyc_GJ4H_2569_MONOMER or MetaCyc_GJ4H_2570_MONOMER
   KEGG R01397

41. hydrogen-carbonate:L-glutamine amido-ligase (ADP-forming, carbamate-phosphorylating), EC 6.3.5.5
   H2O + 2 ATP + L-glutamine zwitterion + bicarbonate ⇌ 2 H(+) + carbamoyl phosphate(2-) + 2 ADP + L-glutamate + phosphate  (intracellular)
   Genes: CLL_A0070 or CLL_A0071 or CLL_A0824 or MetaCyc_GJ4H_3228_MONOMER or MetaCyc_GJ4H_69_MONOMER or MetaCyc_GJ4H_70_MONOMER
   KEGG R00575

42. UTP:L-glutamine amido-ligase (ADP-forming), EC 6.3.4.2
   2 H(+) + CTP(3-) + ADP + L-glutamate + phosphate ⇌ UTP (3-) + H2O + ATP + L-glutamine zwitterion  (intracellular)
   Genes: CLL_A0476 or MetaCyc_GJ4H_473_MONOMER
   KEGG R00573

43. UTP:RNA uridylyltransferase, EC 2.7.7.48, 2.7.7.52, 2.7.7.6
   diphosphate(3-) + A 3'-phosphopolynucleotide ⇌ UTP (3-) + A 3'-phosphopolynucleotide  (intracellular)
   Genes: CLL_A0231 or CLL_A0232 or CLL_A0267 or CLL_A1212
   KEGG R00443

44. polyribonucleotide:phosphate uridylyltransferase, EC 2.7.7.8
   UDP + A 3'-phosphopolynucleotide ⇌ A 3'-phosphopolynucleotide + phosphate  (intracellular)
   Genes: CLL_A1279
   KEGG R00438

45. CTP:RNA cytidylyltransferase (DNA-directed), EC 2.7.7.48, 2.7.7.6
   A 3'-phosphopolynucleotide + CTP(3-) ⇌ diphosphate(3-) + A 3'-phosphopolynucleotide  (intracellular)
   Genes: CLL_A0231 or CLL_A0232 or CLL_A0267 or CLL_A1212
   KEGG R00442

46. polyribonucleotide:phosphate cytidylyltransferase, EC 2.7.7.8
   CDP + A 3'-phosphopolynucleotide ⇌ A 3'-phosphopolynucleotide + phosphate  (intracellular)
   Genes: CLL_A1279
   KEGG R00440

47. Deoxycytidine triphosphate:DNA deoxynucleotidyltransferase (DNA-directed), EC 2.7.7.7
   diphosphate(3-) + DNA ⇌ dCTP(3-) + DNA  (intracellular)
   Genes: CLL_A0002 or CLL_A0200 or CLL_A0882 or CLL_A1268 or CLL_A2019 or CLL_A2570 or CLL_A2645 or CLL_A3338 or CLL_A3447
   KEGG R00377

48. dCTP:uridine 5'-phosphotransferase, EC 2.7.1.48
   2 H(+) + dCDP + UMP(2-) ⇌ uridine + dCTP(3-)  (intracellular)
   Genes: CLL_A1056 or CLL_A3110
   KEGG R02327

49. 2'-Deoxyuridine 5'-triphosphate:oxydized-thioredoxin 2'-oxidoreductase, EC 1.17.4.2
   thioredoxin + CTP(3-) ⇌ thioredoxin disulfide + H2O + dCTP(3-)  (intracellular)
   Genes: CLL_A0127
   KEGG R02022

50. ATP:dCDP phosphotransferase, EC 2.7.4.6
   H(+) + ATP + dCDP ⇌ dCTP(3-) + ADP  (intracellular)
   Genes: CLL_A0992 or MetaCyc_GJ4H_986_MONOMER
   KEGG R02326

51. 2'-Deoxyuridine 5'-diphosphate:oxidized-thioredoxin 2'-oxidoreductase, EC 1.17.4.1
   thioredoxin + UDP ⇌ thioredoxin disulfide + H2O + dUDP  (intracellular)
   Genes: CLL_A0284 or CLL_A0285 or MetaCyc_GJ4H_282_MONOMER or MetaCyc_GJ4H_283_MONOMER
   KEGG R02018

52. ATP:dUDP phosphotransferase, EC 2.7.4.6
   H(+) + ATP + dUDP ⇌ dUTP(3-) + ADP  (intracellular)
   Genes: CLL_A0992 or MetaCyc_GJ4H_986_MONOMER
   KEGG R02331

53. 2'-Deoxyuridine 5'-triphosphate:oxydized-thioredoxin 2'-oxidoreductase, EC 1.17.4.2
   thioredoxin disulfide + H2O + dUTP(3-) ⇌ UTP (3-) + thioredoxin  (intracellular)
   Genes: CLL_A0127
   KEGG R02023

54. NADPH:oxidized-thioredoxin oxidoreductase, EC 1.6.4.5, 1.8.1.9
   H(+) + thioredoxin disulfide + NADPH ⇌ thioredoxin + NADP(+)  (intracellular)
   Genes: CLL_A0208 or CLL_A3210 or MetaCyc_GJ4H_206_MONOMER
   KEGG R02016

55. 5,6-Dihydrouracil:NADP+ oxidoreductase, EC 1.3.1.1, 1.3.1.2
   H(+) + uracil + NADPH ⇌ NADP(+) + 5,6-dihydrouracil  (intracellular)
   Genes: MetaCyc_GJ4H_2307_MONOMER
   KEGG R00978

56. 5,6-Dihydrouracil amidohydrolase, EC 3.5.2.2
   H2O + 5,6-dihydrouracil ⇌ H(+) + N-carbamoyl-beta-alaninate  (intracellular)
   Genes: CLL_A0634 or MetaCyc_GJ4H_629_MONOMER
   KEGG R02269

57. 5,6-Dihydrouracil:NAD+ oxidoreductase, EC 1.3.1.1
   H(+) + NADH(2-) + uracil ⇌ 5,6-dihydrouracil + NAD(+)  (intracellular)
   Genes: MetaCyc_GJ4H_2307_MONOMER
   KEGG R00977

58. 2'-Deoxycytidine diphosphate:oxidized-thioredoxin 2'-oxidoreductase, EC 1.17.4.1
   thioredoxin + CDP ⇌ thioredoxin disulfide + H2O + dCDP  (intracellular)
   Genes: CLL_A0284 or CLL_A0285
   KEGG R02024

59. ATP:dCMP phosphotransferase, EC 2.7.4.14, 2.7.4.25, 2.7.4.-
   dCDP + ADP ⇌ dCMP(2-) + ATP  (intracellular)
   Genes: CLL_A1804 or MetaCyc_GJ4H_1795_MONOMER
   KEGG R01665

60. 2'-Deoxycytidine 5'-monophosphate phosphohydrolase, EC 3.1.3.-, 3.1.3.5
   H2O + dCMP(2-) ⇌ 2'-deoxycytidine + phosphate  (intracellular)
   Genes: CLL_A2994
   KEGG R01664

61. dCDP nucleotidohydrolase, EC 3.6.1.12, 3.6.1.15, 3.6.1.19, 3.6.1.6, 3.6.1.9
   H2O + dCDP ⇌ H(+) + dCMP(2-) + phosphate  (intracellular)
   Genes: CLL_A1804
   KEGG R01667

62. ATP:UDP phosphotransferase, EC 2.7.4.6
   H(+) + UDP + ATP ⇌ UTP (3-) + ADP  (intracellular)
   Genes: CLL_A0992
   KEGG R00156

63. Uridine triphosphate pyrophosphohydrolase, EC 3.1.3.31, 3.1.4.1, 3.6.1.19, 3.6.1.23, 3.6.1.8, 3.6.1.9
   H(+) + diphosphate(3-) + UMP(2-) ⇌ UTP (3-) + H2O  (intracellular)
   Genes: CLL_A0418
   KEGG R00662

64. UTP phosphohydrolase, EC 3.1.3.31, 3.1.3.8, 3.6.1.15, 3.6.1.28, 3.6.1.3, 3.6.1.39, 3.6.1.5, 3.6.1.6, 3.6.1.9, 3.6.3.44, 3.6.4.1, 3.6.4.12, 3.6.4.13, 3.6.4.2, 3.6.4.8, 3.6.4.9
   H(+) + H(+) + UDP + phosphate ⇌ UTP (3-) + H2O  (intracellular)
   KEGG R00159

65. dATP:uridine 5'-phosphotransferase, EC 2.7.1.48
   H(+) + dADP + UMP(2-) ⇌ dATP + uridine  (intracellular)
   Genes: CLL_A1056 or CLL_A3110
   KEGG R01549

66. dGTP:uridine 5'-phosphotransferase, EC 2.7.1.48
   2 H(+) + dGDP + UMP(2-) ⇌ uridine + dGTP(3-)  (intracellular)
   Genes: CLL_A1056 or CLL_A3110
   KEGG R01880

67. dTTP:uridine 5'-phosphotransferase, EC 2.7.1.48
   2 H(+) + dTDP + UMP(2-) ⇌ uridine + dTTP(3-)  (intracellular)
   Genes: CLL_A1056 or CLL_A3110
   KEGG R02097

68. deoxythymidine triphosphate:DNA deoxynucleotidyltransferase (DNA-directed), EC 2.7.7.7
   diphosphate(3-) + DNA ⇌ dTTP(3-) + DNA  (intracellular)
   Genes: CLL_A0002 or CLL_A0200 or CLL_A0882 or CLL_A1268 or CLL_A2019 or CLL_A2570 or CLL_A2645 or CLL_A3338 or CLL_A3447
   KEGG R00378

69. ATP:dTDP phosphotransferase, EC 2.7.4.6
   H(+) + dTDP + ATP ⇌ dTTP(3-) + ADP  (intracellular)
   Genes: CLL_A0992 or MetaCyc_GJ4H_986_MONOMER
   KEGG R02093

70. Uridine 5'-monophosphate phosphohydrolase, EC 3.1.3.1, 3.1.3.2, 3.1.3.25, 3.1.3.31, 3.1.3.5, 3.1.4.16
   H2O + UMP(2-) ⇌ uridine + phosphate  (intracellular)
   Genes: CLL_A2994
   KEGG R00963

71. Uridine:phosphate alpha-D-ribosyltransferase, EC 2.4.2.2, 2.4.2.3
   uridine + phosphate ⇌ uracil + alpha-D-ribose 1-phosphate(2-)  (intracellular)
   Genes: CLL_A1580 or MetaCyc_GJ4H_729_MONOMER or MetaCyc_GJ4H_1571_MONOMER
   KEGG R01876

72. (S)-dihydroorotate:fumarate oxidoreductase, EC 1.3.98.1
   orotate + succinate(2-) ⇌ (S)-dihydroorotate + fumarate(2-)  (intracellular)
   Genes: CLL_A2576 or MetaCyc_GJ4H_624_MONOMER or MetaCyc_GJ4H_2565_MONOMER
   KEGG R01867

73. (S)-dihydroorotate:quinone oxidoreductase, EC 1.3.5.2
   orotate + a quinol ⇌ a quinone + (S)-dihydroorotate  (intracellular)
   Genes: CLL_A2576
   KEGG R01868

74. 5,10-Methylenetetrahydrofolate:dUMP C-methyltransferase, EC 2.1.1.45
   (6R)-5,10-methylenetetrahydrofolate + dUMP ⇌ dTMP + dihydrofolate(2-)  (intracellular)
   Genes: CLL_A1349 or CLL_A3448 or MetaCyc_GJ4H_1342_MONOMER or MetaCyc_GJ4H_3434_MONOMER
   KEGG R02101

75. ATP:dTMP phosphotransferase, EC 2.7.4.12, 2.7.4.9
   dTDP + ADP ⇌ dTMP + ATP  (intracellular)
   Genes: CLL_A0198 or CLL_A1347 or MetaCyc_GJ4H_196_MONOMER or MetaCyc_GJ4H_1340_MONOMER
   KEGG R02094

76. Thymidylate 5'-phosphohydrolase, EC 3.1.3.35, 3.1.3.5
   H2O + dTMP ⇌ thymidine + phosphate  (intracellular)
   Genes: CLL_A2994
   KEGG R01569

77. ATP:thymidine 5'-phosphotransferase, EC 2.7.1.21
   H(+) + dTMP + ADP ⇌ ATP + thymidine  (intracellular)
   Genes: CLL_A0480 or MetaCyc_GJ4H_477_MONOMER
   KEGG R01567

78. UDP phosphohydrolase, EC 3.1.3.31, 3.6.1.15, 3.6.1.22, 3.6.1.42, 3.6.1.5, 3.6.1.6, 3.6.1.9, 3.6.4.9
   UDP + H2O ⇌ H(+) + UMP(2-) + phosphate  (intracellular)
   KEGG R00155

79. 2',3'-Cyclic UMP 3'-nucleotidohydrolase, EC 3.1.4.16
   H2O + 2',3'-cyclic UMP ⇌ H(+) + 3'-UMP  (intracellular)
   Genes: CLL_A0092 or CLL_A1838
   KEGG R03538

80. 2',3'-Cyclic CMP 3'-nucleotidohydrolase, EC 3.1.4.16
   H2O + 2',3'-cyclic CMP ⇌ H(+) + 3'-CMP  (intracellular)
   Genes: CLL_A0092 or CLL_A1838
   KEGG R03929

81. ATP:CDP phosphotransferase, EC 2.7.4.3, 2.7.4.6
   H(+) + CDP + ATP ⇌ CTP(3-) + ADP  (intracellular)
   Genes: CLL_A0992 or MetaCyc_GJ4H_986_MONOMER
   KEGG R00570

82. CTP phosphohydrolase, EC 3.1.3.2, 3.1.3.8, 3.1.4.16, 3.1.4.37, 3.6.1.15, 3.6.1.28, 3.6.1.3, 3.6.1.5, 3.6.1.6, 3.6.1.9, 3.6.3.44, 3.6.4.1, 3.6.4.12, 3.6.4.13, 3.6.4.2, 3.6.4.8, 3.6.4.9
   H2O + CTP(3-) ⇌ H(+) + CDP + phosphate  (intracellular)
   KEGG R00569

83. ATP:CMP phosphotransferase, EC 2.7.4.14, 2.7.4.25, 2.7.4.3
   CDP + ADP ⇌ ATP + CMP  (intracellular)
   Genes: CLL_A1804 or MetaCyc_GJ4H_1795_MONOMER
   KEGG R00512

84. CDP phosphohydrolase, EC 3.1.3.2, 3.1.3.31, 3.1.4.16, 3.1.4.37, 3.6.1.15, 3.6.1.5, 3.6.1.6, 3.6.1.9, 3.6.4.9
   H2O + CDP ⇌ H(+) + CMP + phosphate  (intracellular)
   KEGG R00514

Subsystem: Pyrimidine metabolism